1316411.3 (emmamglass/PATHGENN): Exchange and demand reactions
Organism: Streptococcus sp. HSISS2
45 reactions.

Boundary reactions, extracellular, both ways: L-Proline; HYXN; Riboflavin; BIOT; K+; Mn2+; Cytosine; Folate; Nicotinamide; Pyridoxol; L-Glutamate; L-Valine; L-Histidine; L-Arginine; L-Methionine; L-Leucine; L-Lysine; Ca2+; L-Isoleucine; L-Tyrosine; Phosphate; Cl-; L-Cysteine; Co2+; Thyminose; Fe2+; Na+; L-Tryptophan; Mg; PAN; L-Alanine; L-Asparagine; L-Aspartate; L-Glutamine; Glycine; L-Phenylalanine; L-Serine; L-Threonine; D-Glucose.
Boundary reactions, cytosol, both ways: Sulfite; Sulfate; Nitrite; NH3; Stachyose.
Boundary reactions, cytosol, leaves the system: Biomass.